De Novo Triacylglycerol Biosynthesis TG(18:0/18:0/24:1(15Z)) (SMP0089836, PW090856)

Organism: Rattus norvegicus
Category: Metabolic

Summary:
A triglyceride (TG, triacylglycerol, TAG, or triacylglyceride) is an ester derived from glycerol and three fatty acids. Triglycerides are the main constituents of body fat in humans and other animals, as well as vegetable fat. They are also present in the blood to enable the bidirectional transference of adipose fat and blood glucose from the liver, and are a major component of human skin oils (Wikipedia). De novo biosynthesis of triglycerides is also known as the phosphatidic acid pathway, and it is mainly associated with the liver and adipose tissue. All membrane-localized enzymes are coloured dark green in the image. First, dihydroxyacetone phosphate (or glycerone phosphate) from glycolysis is used by the cytosolic enzyme glycerol-3-phosphate dehydrogenase [NAD(+)] to synthesize sn-glycerol 3-phosphate. Second, the mitochondrial outer membrane enzyme glycerol-3-phosphate acyltransferase esterifies an acyl-group to the sn-1 position of sn-glycerol 3-phosphate to form 1-acyl-sn-glycerol 3-phosphate (lysophosphatidic acid or LPA). The next three steps are localized to the endoplasmic reticulum membrane. The enzyme 1-acyl-sn-glycerol-3-phosphate acyltransferase converts LPA into phosphatidic acid (1,2-diacyl-sn-glycerol 3-phosphate) by esterifying an acyl-group to the sn-2 position of the glycerol backbone. Next, magnesium-dependent phosphatidate phosphatase catalyzes the conversion of phosphatidic acid into diacylglycerol. Last, the enzyme diacylglycerol O-acyltransferase synthesizes triacylglycerol from diacylglycerol and a fatty acyl-CoA.

Reactions:
1. NADH + Dihydroxyacetone phosphate + Hydrogen Ion => NAD + Glycerol 3-phosphate; catalyst: Glycerol-3-phosphate dehydrogenase [NAD(+)], cytoplasmic (Gpd1l)
2. Stearoyl-CoA + Glycerol 3-phosphate => Coenzyme A + LPA(18:0/0:0); catalyst: Glycerol-3-phosphate acyltransferase 2, mitochondrial (Gpat2)
3. Transport: LPA(18:0/0:0) [Mitochondrial Outer Membrane] => LPA(18:0/0:0) [Endoplasmic Reticulum Membrane]
4. Stearoyl-CoA + LPA(18:0/0:0) => Coenzyme A + PA(18:0/18:0); catalyst: 1-acylglycerol-3-phosphate O-acyltransferase 1
5. Water + PA(18:0/18:0) => DG(18:0/18:0/0:0) + Phosphate; catalyst: Lipin 2
6. Nervonoyl-CoA + DG(18:0/18:0/0:0) => Coenzyme A + TG(18:0/18:0/24:1(15Z)); catalyst: Diacylglycerol O-acyltransferase (Dgat1)

Linked pathways:
Glycolysis via Dihydroxyacetone phosphate

Proteins:
Glycerol-3-phosphate dehydrogenase [NAD(+)] (Gpd1l, D3ZAP9); Glycerol-3-phosphate acyltransferase 2, mitochondrial (Gpat2, D3ZI76); 1-acylglycerol-3-phosphate O-acyltransferase 1; Lipin 2; Diacylglycerol O-acyltransferase 1 (Dgat1, Q9ERM3)

Metabolites:
Coenzyme A; DG(18:0/18:0/0:0); Dihydroxyacetone phosphate; Glycerol 3-phosphate; Hydrogen Ion; LPA(18:0/0:0); NAD; NADH; Nervonoyl-CoA; PA(18:0/18:0); Phosphate; Stearoyl-CoA; TG(18:0/18:0/24:1(15Z)); Water